Path2Models BMID000000141424: Reactions with no subsystem (part 6 of 7)
Organism: Stigmatella aurantiaca (strain DW4/3-1)
930 reactions and 993 genes.

677. MNXR14470_i, EC 3.2.1.-, 3.2.1.20, 3.2.1.3
   H2O + nigerose ⇌ 2 alpha-D-glucose  (intracellular)
   Genes: MetaCyc_GCZI_142_MONOMER or MetaCyc_GCZI_691_MONOMER or MetaCyc_GCZI_1119_MONOMER or MetaCyc_GCZI_1449_MONOMER or MetaCyc_GCZI_1534_MONOMER or MetaCyc_GCZI_1723_MONOMER or MetaCyc_GCZI_2211_MONOMER or MetaCyc_GCZI_3178_MONOMER or MetaCyc_GCZI_3861_MONOMER or MetaCyc_GCZI_3866_MONOMER or MetaCyc_GCZI_3986_MONOMER or MetaCyc_GCZI_4376_MONOMER or MetaCyc_GCZI_4421_MONOMER or MetaCyc_GCZI_6084_MONOMER or MetaCyc_GCZI_6132_MONOMER or MetaCyc_GCZI_6683_MONOMER or MetaCyc_GCZI_6728_MONOMER or MetaCyc_GCZI_6812_MONOMER or MetaCyc_GCZI_7274_MONOMER or MetaCyc_GCZI_7281_MONOMER or MetaCyc_GCZI_7334_MONOMER or MetaCyc_GCZI_7631_MONOMER

678. MNXR22483_i, EC 2.4.1.25
   a long-linear glucan + alpha-D-glucose ⇌ a short glucan  (intracellular)
   Genes: MetaCyc_GCZI_7842_MONOMER or MetaCyc_GCZI_1372_MONOMER or MetaCyc_GCZI_7228_MONOMER

679. MNXR22480_i, EC 3.2.1.1
   H2O + a long-linear glucan ⇌ a short glucan  (intracellular)
   Genes: MetaCyc_GCZI_959_MONOMER or MetaCyc_GCZI_7137_MONOMER or MetaCyc_GCZI_1293_MONOMER or MetaCyc_GCZI_2365_MONOMER

680. MNXR19790_i, EC 3.2.1.73
   lichenan + H2O ⇌ a short glucan  (intracellular)
   Genes: MetaCyc_GCZI_1175_MONOMER

681. MNXR37629_i, EC 2.4.1.1
   a long-linear glucan + phosphate ⇌ a long-linear glucan + alpha-D-glucose 1-phosphate(2-)  (intracellular)
   Genes: MetaCyc_GCZI_6503_MONOMER

682. MNXR37560_i, EC 2.4.1.1
   a linear malto-oligosaccharide + phosphate ⇌ a linear malto-oligosaccharide + alpha-D-glucose 1-phosphate(2-)  (intracellular)
   Genes: MetaCyc_GCZI_6503_MONOMER

683. MNXR37839_i, EC 2.4.1.1
   alpha-D-glucose 1-phosphate(2-) ⇌ a debranched limit dextrin + phosphate  (intracellular)
   Genes: MetaCyc_GCZI_6503_MONOMER

684. MNXR63884_i, EC 3.2.1.33
   H2O + limit dextrin ⇌ alpha-maltotetraose + a debranched limit dextrin  (intracellular)
   Genes: MetaCyc_GCZI_2309_MONOMER or MetaCyc_GCZI_3655_MONOMER or MetaCyc_GCZI_8000_MONOMER

685. MNXR39737_i, EC 2.4.1.1
   alpha-maltotriose + alpha-D-glucose 1-phosphate(2-) ⇌ alpha-maltotetraose + phosphate  (intracellular)
   Genes: MetaCyc_GCZI_6503_MONOMER

686. D-Glucose-1-phosphate phosphohydrolase, EC 3.1.3.10
   H2O + alpha-D-glucose 1-phosphate(2-) ⇌ D-glucopyranose + phosphate  (intracellular)

687. MNXR61962_i, EC 5.3.1.5
   D-glucopyranose ⇌ keto-D-fructose  (intracellular)
   Genes: MetaCyc_GCZI_2372_MONOMER

688. MNXR37417_i, EC 2.7.1.4
   H(+) + ADP + beta-D-fructofuranose 6-phosphate(2-) ⇌ keto-D-fructose + ATP  (intracellular)
   Genes: MetaCyc_GCZI_2057_MONOMER or MetaCyc_GCZI_1695_MONOMER

689. MNXR63194_i, EC 3.2.1.80
   H2O + 1(F)-beta-D-fructosylsucrose ⇌ keto-D-fructose + sucrose  (intracellular)
   Genes: MetaCyc_GCZI_262_MONOMER

690. MNXR61950_i, EC 2.7.1.69
   H2O + a [protein]-L-histidine + D-fructofuranose 1-phosphate(2-) ⇌ keto-D-fructose + 3'-phospho-L-histidine  (intracellular)
   Genes: MetaCyc_GCZI_216_MONOMER or MetaCyc_GCZI_5313_MONOMER

691. MNXR61613_i, EC 2.7.3.9
   pyruvate + 3'-phospho-L-histidine ⇌ a [protein]-L-histidine + phosphoenolpyruvate  (intracellular)
   Genes: MetaCyc_GCZI_5312_MONOMER or MetaCyc_GCZI_2094_MONOMER or MetaCyc_GCZI_4529_MONOMER or MetaCyc_GCZI_7337_MONOMER

692. MNXR19579_i, EC 2.7.13.3
   H(+) + a protein N-phospho-L-histidine + ADP ⇌ ATP + a [protein]-L-histidine  (intracellular)
   Genes: MetaCyc_GCZI_7513_MONOMER or MetaCyc_GCZI_221_MONOMER or MetaCyc_GCZI_267_MONOMER or MetaCyc_GCZI_633_MONOMER or MetaCyc_GCZI_728_MONOMER or MetaCyc_GCZI_1169_MONOMER or MetaCyc_GCZI_4587_MONOMER or MetaCyc_GCZI_5889_MONOMER or MetaCyc_GCZI_7575_MONOMER

693. MNXR62005_i, EC 2.7.1.69
   3'-phospho-L-histidine + alpha-lactose ⇌ lactose 6-phosphate + a [protein]-L-histidine  (intracellular)
   Genes: MetaCyc_GCZI_216_MONOMER or MetaCyc_GCZI_5313_MONOMER

694. MNXR61610_i, EC 2.7.1.69
   sucrose + 3'-phospho-L-histidine ⇌ a [protein]-L-histidine + sugar phosphate  (intracellular)
   Genes: MetaCyc_GCZI_216_MONOMER or MetaCyc_GCZI_5313_MONOMER

695. Phosphoenolpyruvate:glycerone phosphotransferase, EC 2.7.1.121
   pyruvate + glycerone phosphate ⇌ glycerone + phosphoenolpyruvate  (intracellular)
   Genes: MetaCyc_GCZI_2092_MONOMER or MetaCyc_GCZI_2093_MONOMER

696. MNXR6776_i, EC 4.1.1.31
   oxaloacetate + phosphate ⇌ bicarbonate + phosphoenolpyruvate  (intracellular)
   Genes: MetaCyc_GCZI_4892_MONOMER

697. MNXR20175_i, EC 6.3.4.14
   H(+) + a carboxylated-biotinylated [BCCP dimer] + ADP + phosphate ⇌ ATP + bicarbonate + a biotinylated [BCCP dimer]  (intracellular)

698. MNXR61852_i, EC 6.4.1.2
   H(+) + ADP + phosphate + malonyl-CoA ⇌ acetyl-CoA(4-) + ATP + bicarbonate  (intracellular)
   Genes: MetaCyc_GCZI_6437_MONOMER or MetaCyc_GCZI_3456_MONOMER or MetaCyc_GCZI_4502_MONOMER or MetaCyc_GCZI_6253_MONOMER or MetaCyc_GCZI_6436_MONOMER

699. MNXR62080_i, EC 6.4.1.3
   H(+) + ADP + phosphate + (S)-methylmalonyl-CoA ⇌ ATP + bicarbonate + propanoyl-CoA  (intracellular)
   Genes: MetaCyc_GCZI_1680_MONOMER or MetaCyc_GCZI_1692_MONOMER or MetaCyc_GCZI_4741_MONOMER

700. (E)-Glutaconate CoA-transferase, EC 2.8.3.12
   acetate + trans-glutaconyl-CoA ⇌ acetyl-CoA(4-) + (E)-glutaconate(2-)  (intracellular)
   Genes: MetaCyc_GCZI_8158_MONOMER or MetaCyc_GCZI_8159_MONOMER or MetaCyc_GCZI_1341_MONOMER

701. MNXR20687_i
   acetoacetate + L-3-aminobutanoyl-CoA(3-) ⇌ acetyl-CoA(4-) + (5S)-5-amino-3-oxohexanoic acid zwitterion  (intracellular)

702. Acetyl-CoA:2-deoxystreptamine-antibiotic N3'-acetyltransferase, EC 2.3.1.81
   CoA + N(3')-acetyl-2-deoxystreptamine antibiotic ⇌ a 2-deoxystreptamine antibiotic + acetyl-CoA(4-)  (intracellular)
   Genes: MetaCyc_GCZI_8370_MONOMER

703. MNXR61984_i, EC 2.3.3.10
   H2O + acetyl-CoA(4-) + acetoacetyl-CoA ⇌ H(+) + CoA + (3S)-3-hydroxy-3-methylglutaryl-CoA(5-)  (intracellular)
   Genes: MetaCyc_GCZI_8161_MONOMER

704. MNXR63950_i, EC 2.3.1.16, 2.3.1.n11
   CoA + 3-oxo-5,6-dehydrosuberyl-CoA ⇌ acetyl-CoA(4-) + 2,3-dehydroadipyl-CoA  (intracellular)

705. MNXR63951_i, EC 4.2.1.17
   H2O + 2,3-dehydroadipyl-CoA ⇌ 3-hydroxyadipyl-CoA  (intracellular)
   Genes: MetaCyc_GCZI_626_MONOMER or MetaCyc_GCZI_2369_MONOMER or MetaCyc_GCZI_3464_MONOMER or MetaCyc_GCZI_4320_MONOMER or MetaCyc_GCZI_6944_MONOMER

706. MNXR63203_i
   H(+) + 3-hydroxyadipyl-CoA ⇌ 3,6-lactone of 3-hydroxyadinyl-CoA + H2O  (intracellular)

707. MNXR55229_i
   3 H(+) + acetyl-CoA(4-) + 3-hydroxyadipyl-CoA ⇌ CoA + 2-[(1R,6S)-1,6-dihydroxycyclohexa-2,4-dien-1-yl]acetyl-coA + 2 H2O  (intracellular)
   Genes: MetaCyc_GCZI_626_MONOMER or MetaCyc_GCZI_2369_MONOMER or MetaCyc_GCZI_3464_MONOMER or MetaCyc_GCZI_4320_MONOMER or MetaCyc_GCZI_6944_MONOMER

708. MNXR63875_i, EC 6.4.1.2
   a biotinylated [BCCP dimer] + malonyl-CoA ⇌ a carboxylated-biotinylated [BCCP dimer] + acetyl-CoA(4-)  (intracellular)
   Genes: MetaCyc_GCZI_3456_MONOMER or MetaCyc_GCZI_4502_MONOMER or MetaCyc_GCZI_6253_MONOMER or MetaCyc_GCZI_6436_MONOMER

709. MNXR21332_i, EC 2.3.1.16
   CoA + 4-hydroxybenzoyl-acetyl-CoA ⇌ acetyl-CoA(4-) + 4-hydroxybenzoyl-CoA(4-)  (intracellular)
   Genes: MetaCyc_GCZI_1339_MONOMER or MetaCyc_GCZI_2080_MONOMER or MetaCyc_GCZI_6551_MONOMER or MetaCyc_GCZI_5906_MONOMER

710. MNXR63113_i, EC 2.3.1.16
   CoA + 3-oxodecanoyl-CoA ⇌ acetyl-CoA(4-) + octanoyl-CoA(4-)  (intracellular)
   Genes: MetaCyc_GCZI_1339_MONOMER or MetaCyc_GCZI_2080_MONOMER or MetaCyc_GCZI_6551_MONOMER

711. MNXR22325_i, EC 2.3.1.16
   CoA + 3,22-dioxochol-4-en-24-oyl-CoA ⇌ acetyl-CoA(4-) + 3-oxo-23,24-bisnorchol-4-en-22-oyl-CoA  (intracellular)
   Genes: MetaCyc_GCZI_1339_MONOMER or MetaCyc_GCZI_2080_MONOMER or MetaCyc_GCZI_6551_MONOMER

712. MNXR62627_i, EC 2.3.1.16
   CoA + 3-oxohexanoyl-CoA ⇌ acetyl-CoA(4-) + butanoyl-CoA  (intracellular)
   Genes: MetaCyc_GCZI_2080_MONOMER or MetaCyc_GCZI_6551_MONOMER

713. MNXR61995_i, EC 2.3.1.16
   CoA + 3-oxo-fatty acyl-CoA(4-) ⇌ acetyl-CoA(4-) + a 2,3,4-saturated fatty acyl CoA  (intracellular)
   Genes: MetaCyc_GCZI_1339_MONOMER or MetaCyc_GCZI_2080_MONOMER or MetaCyc_GCZI_6551_MONOMER

714. MNXR61853_i, EC 2.3.1.169
   CoA + a [methyl-Co(III) corrinoid Fe-S protein] + carbon monoxide ⇌ acetyl-CoA(4-) + a [Co(I) corrinoid Fe-S protein]  (intracellular)
   Genes: MetaCyc_GCZI_5497_MONOMER

715. MNXR61623_i, EC 2.8.3.9
   acetoacetate + butanoyl-CoA ⇌ butyrate + acetoacetyl-CoA  (intracellular)

716. MNXR64155_i, EC 2.8.3.5
   acetoacetate + succinyl-CoA ⇌ succinate(2-) + acetoacetyl-CoA  (intracellular)
   Genes: MetaCyc_GCZI_4333_MONOMER or MetaCyc_GCZI_4334_MONOMER

717. MNXR62144_i, EC 2.8.3.6
   succinate(2-) + 4-methyl-3-oxoadipyl-CoA ⇌ 4-methyl-3-oxoadipate + succinyl-CoA  (intracellular)
   Genes: MetaCyc_GCZI_1340_MONOMER

718. MNXR61980_i, EC 2.3.1.46
   CoA + O-succinyl-L-homoserinate(1-) ⇌ L-homoserine zwitterion + succinyl-CoA  (intracellular)

719. MNXR61631_i, EC 2.8.3.6
   3-oxoadipate + succinyl-CoA ⇌ 3-oxoadipyl-CoA(5-) + succinate(2-)  (intracellular)
   Genes: MetaCyc_GCZI_1340_MONOMER

720. MNXR61630_i, EC 2.8.3.5
   3-oxo monocarboxylic acid + succinyl-CoA ⇌ 3-oxo-fatty acyl-CoA(4-) + succinate(2-)  (intracellular)
   Genes: MetaCyc_GCZI_4333_MONOMER or MetaCyc_GCZI_4334_MONOMER

721. MNXR63343_i, EC 2.3.1.109
   H(+) + N(2)-succinyl-L-ornithinate(1-) + CoA ⇌ L-ornithinium(1+) + succinyl-CoA  (intracellular)
   Genes: MetaCyc_GCZI_7205_MONOMER

722. MNXR61879_i, EC 2.3.1.109
   H(+) + CoA + N(2)-(3-carboxylatopropionyl)-L-arginine(1-) ⇌ L-argininium(1+) + succinyl-CoA  (intracellular)
   Genes: MetaCyc_GCZI_7205_MONOMER

723. MNXR62033_i, EC 5.4.99.2
   (R)-methylmalonyl-CoA ⇌ succinyl-CoA  (intracellular)
   Genes: MetaCyc_GCZI_6825_MONOMER or MetaCyc_GCZI_6822_MONOMER or MetaCyc_GCZI_6823_MONOMER

724. MNXR22800_i
   2 a biotinylated [BCCP monomer] ⇌ a biotinylated [BCCP dimer]  (intracellular)

725. MNXR62592_i, EC 2.4.1.25
   alpha-maltotriose + glucan ⇌ D-glucopyranose + glucan  (intracellular)
   Genes: MetaCyc_GCZI_7842_MONOMER or MetaCyc_GCZI_1372_MONOMER or MetaCyc_GCZI_7228_MONOMER

726. MNXR37313_i
   beta-D-glucose 1-phosphate(2-) ⇌ alpha-D-glucose 1-phosphate(2-)  (intracellular)

727. MNXR63103_i, EC 3.2.1.21
   H2O + linustatin ⇌ beta-D-glucose + linamarin  (intracellular)
   Genes: MetaCyc_GCZI_5372_MONOMER or MetaCyc_GCZI_96_MONOMER or MetaCyc_GCZI_867_MONOMER or MetaCyc_GCZI_1618_MONOMER or MetaCyc_GCZI_2014_MONOMER or MetaCyc_GCZI_6015_MONOMER or MetaCyc_GCZI_6863_MONOMER or MetaCyc_GCZI_8167_MONOMER

728. MNXR49061_i, EC 3.2.1.21
   beta-D-glucose + a non glucosylated glucose acceptor ⇌ beta-D-glucoside + H2O  (intracellular)
   Genes: MetaCyc_GCZI_5372_MONOMER or MetaCyc_GCZI_96_MONOMER or MetaCyc_GCZI_867_MONOMER or MetaCyc_GCZI_1618_MONOMER or MetaCyc_GCZI_2014_MONOMER or MetaCyc_GCZI_6015_MONOMER or MetaCyc_GCZI_6863_MONOMER or MetaCyc_GCZI_8167_MONOMER

729. MNXR63102_i, EC 3.2.1.21
   H2O + (R)-4-hydroxymandelonitrile beta-D-glucoside ⇌ beta-D-glucose + hydrogen cyanide + 4-hydroxybenzaldehyde  (intracellular)
   Genes: MetaCyc_GCZI_5372_MONOMER or MetaCyc_GCZI_96_MONOMER or MetaCyc_GCZI_867_MONOMER or MetaCyc_GCZI_1618_MONOMER or MetaCyc_GCZI_2014_MONOMER or MetaCyc_GCZI_6015_MONOMER or MetaCyc_GCZI_6863_MONOMER or MetaCyc_GCZI_8167_MONOMER

730. cellobiose glucohydrolase, EC 3.2.1.108, 3.2.1.21, 3.2.1.74
   2 beta-D-glucose ⇌ beta-cellobiose + H2O  (intracellular)
   Genes: MetaCyc_GCZI_5372_MONOMER or MetaCyc_GCZI_96_MONOMER or MetaCyc_GCZI_867_MONOMER or MetaCyc_GCZI_1618_MONOMER or MetaCyc_GCZI_2014_MONOMER or MetaCyc_GCZI_6015_MONOMER or MetaCyc_GCZI_6863_MONOMER or MetaCyc_GCZI_8167_MONOMER

731. MNXR23025_i, EC 3.2.1.21
   H2O + cis-beta-D-glucosyl-2-hydroxycinnamate ⇌ beta-D-glucose + cis-2-coumarate  (intracellular)
   Genes: MetaCyc_GCZI_5372_MONOMER or MetaCyc_GCZI_96_MONOMER or MetaCyc_GCZI_867_MONOMER or MetaCyc_GCZI_1618_MONOMER or MetaCyc_GCZI_2014_MONOMER or MetaCyc_GCZI_6015_MONOMER or MetaCyc_GCZI_6863_MONOMER or MetaCyc_GCZI_8167_MONOMER

732. MNXR63104_i, EC 3.2.1.21
   H2O + neolinustatin ⇌ beta-D-glucose + lotaustralin  (intracellular)
   Genes: MetaCyc_GCZI_5372_MONOMER or MetaCyc_GCZI_96_MONOMER or MetaCyc_GCZI_867_MONOMER or MetaCyc_GCZI_1618_MONOMER or MetaCyc_GCZI_2014_MONOMER or MetaCyc_GCZI_6015_MONOMER or MetaCyc_GCZI_6863_MONOMER or MetaCyc_GCZI_8167_MONOMER

733. MNXR19791_i, EC 3.2.1.74
   beta-D-glucose + a 1,4-β-D-glucan ⇌ a 1,4-β-D-glucan  (intracellular)
   Genes: MetaCyc_GCZI_1851_MONOMER or MetaCyc_GCZI_3865_MONOMER or MetaCyc_GCZI_5372_MONOMER

734. MNXR21002_i, EC 3.1.1.1
   H(+) + methanol + indole-3-acetate ⇌ methyl indole-3-acetate + H2O  (intracellular)
   Genes: MetaCyc_GCZI_1789_MONOMER or MetaCyc_GCZI_7323_MONOMER or MetaCyc_GCZI_7324_MONOMER

735. MNXR24752_i, EC 3.1.1.1
   H(+) + methanol + salicylate ⇌ methyl salicylate + H2O  (intracellular)
   Genes: MetaCyc_GCZI_1789_MONOMER or MetaCyc_GCZI_7323_MONOMER or MetaCyc_GCZI_7324_MONOMER

736. MNXR62209_i, EC 3.1.1.1
   H2O + methyl (-)-jasmonate ⇌ H(+) + methanol + jasmonate  (intracellular)
   Genes: MetaCyc_GCZI_1789_MONOMER or MetaCyc_GCZI_7323_MONOMER or MetaCyc_GCZI_7324_MONOMER

737. MNXR62026_i, EC 2.1.2.9
   (6S)-5,6,7,8-tetrahydrofolate + N-formylmethionyl-tRNA(fMet) ⇌ 10-formyltetrahydrofolate(2-) + L-methionyl-tRNA(fMet)  (intracellular)
   Genes: MetaCyc_GCZI_2167_MONOMER or MetaCyc_GCZI_3066_MONOMER

738. MNXR61490_i, EC 2.1.1.74
   H(+) + a tRNA containing 5-methyluridine54 + (6S)-5,6,7,8-tetrahydrofolate + FAD ⇌ (6R)-5,10-methylenetetrahydrofolate + FADH2 + a tRNA uridine54  (intracellular)
   Genes: MetaCyc_GCZI_5103_MONOMER

739. MNXR62024_i, EC 1.3.8.-
   H(+) + isobutyryl-CoA + FAD ⇌ H(+) + FADH2 + methylacrylyl-CoA  (intracellular)

740. MNXR62029_i, EC 4.2.1.17
   H2O + methylacrylyl-CoA ⇌ 3-hydroxy-2-methylpropanoyl-CoA(4-)  (intracellular)
   Genes: MetaCyc_GCZI_626_MONOMER or MetaCyc_GCZI_2369_MONOMER or MetaCyc_GCZI_3464_MONOMER or MetaCyc_GCZI_4320_MONOMER or MetaCyc_GCZI_6944_MONOMER

741. 3-Hydroxy-2-methylpropanoyl-CoA hydrolase, EC 3.1.2.4
   H(+) + CoA + 3-hydroxy-2-isobutyrate ⇌ 3-hydroxy-2-methylpropanoyl-CoA(4-) + H2O  (intracellular)

742. MNXR20332_i, EC 5.3.3.8
   a cis-3-enoyl-CoA ⇌ a trans-2-enoyl-CoA  (intracellular)

743. MNXR1047_i, EC 1.11.1.6
   2 H2O + acetaldehyde ⇌ hydrogen peroxide + ethanol  (intracellular)
   Genes: MetaCyc_GCZI_3976_MONOMER or MetaCyc_GCZI_4181_MONOMER or MetaCyc_GCZI_4749_MONOMER or MetaCyc_GCZI_7900_MONOMER

744. MNXR23435_i, EC 3.1.3.1
   ethanol + phosphate ⇌ ethyl phosphate(2-) + H2O  (intracellular)
   Genes: MetaCyc_GCZI_2154_MONOMER or MetaCyc_GCZI_4095_MONOMER or MetaCyc_GCZI_7276_MONOMER

745. MNXR61742_i, EC 3.4.11.15, 3.4.11.20, 3.4.11.21, 3.4.11.3, 3.4.11.6, 3.4.18.1, 3.4.21.-, 3.4.21.1, 3.4.21.10, 3.4.21.100, 3.4.21.102, 3.4.21.103, 3.4.21.106, 3.4.21.107, 3.4.21.108, 3.4.21.109, 3.4.21.112, 3.4.21.117, 3.4.21.118, 3.4.21.12, 3.4.21.19, 3.4.21.2, 3.4.21.20, 3.4.21.25, 3.4.21.26, 3.4.21.3, 3.4.21.34, 3.4.21.35, 3.4.21.36, 3.4.21.37, 3.4.21.39, 3.4.21.4, 3.4.21.48, 3.4.21.49, 3.4.21.50, 3.4.21.53, 3.4.21.57, 3.4.21.59, 3.4.21.61, 3.4.21.62, 3.4.21.63, 3.4.21.64, 3.4.21.65, 3.4.21.66, 3.4.21.67, 3.4.21.70, 3.4.21.71, 3.4.21.76, 3.4.21.78, 3.4.21.79, 3.4.21.80, 3.4.21.81, 3.4.21.82, 3.4.21.90, 3.4.21.91, 3.4.21.92, 3.4.21.93, 3.4.21.94, 3.4.21.96, 3.4.21.97, 3.4.21.99, 3.4.22.1, 3.4.22.10, 3.4.22.15, 3.4.22.16, 3.4.22.2, 3.4.22.25, 3.4.22.27, 3.4.22.3, 3.4.22.30, 3.4.22.31, 3.4.22.32, 3.4.22.33, 3.4.22.34, 3.4.22.35, 3.4.22.37, 3.4.22.38, 3.4.22.39, 3.4.22.41, 3.4.22.42, 3.4.22.43, 3.4.22.44, 3.4.22.46, 3.4.22.47, 3.4.22.48, 3.4.22.50, 3.4.22.51, 3.4.22.52, 3.4.22.6, 3.4.22.67, 3.4.22.7, 3.4.22.8, 3.4.23.1, 3.4.23.12, 3.4.23.16, 3.4.23.18, 3.4.23.19, 3.4.23.2, 3.4.23.20, 3.4.23.21, 3.4.23.22, 3.4.23.23, 3.4.23.24, 3.4.23.25, 3.4.23.26, 3.4.23.28, 3.4.23.29, 3.4.23.3, 3.4.23.30, 3.4.23.31, 3.4.23.32, 3.4.23.34, 3.4.23.40, 3.4.23.41, 3.4.23.42, 3.4.23.44, 3.4.23.47, 3.4.23.49, 3.4.23.5, 3.4.24.1, 3.4.24.11, 3.4.24.12, 3.4.24.15, 3.4.24.17, 3.4.24.18, 3.4.24.20, 3.4.24.21, 3.4.24.22, 3.4.24.23, 3.4.24.24, 3.4.24.25, 3.4.24.26, 3.4.24.27, 3.4.24.28, 3.4.24.29, 3.4.24.30, 3.4.24.31, 3.4.24.33, 3.4.24.34, 3.4.24.35, 3.4.24.36, 3.4.24.37, 3.4.24.38, 3.4.24.39, 3.4.24.40, 3.4.24.41, 3.4.24.42, 3.4.24.43, 3.4.24.44, 3.4.24.45, 3.4.24.46, 3.4.24.47, 3.4.24.48, 3.4.24.49, 3.4.24.50, 3.4.24.51, 3.4.24.52, 3.4.24.53, 3.4.24.54, 3.4.24.6, 3.4.24.60, 3.4.24.61, 3.4.24.62, 3.4.24.63, 3.4.24.65, 3.4.24.66, 3.4.24.67, 3.4.24.69, 3.4.24.72, 3.4.24.73, 3.4.24.74, 3.4.24.78, 3.4.24.81, 3.4.24.83, 3.4.24.85, 3.4.25.1, 5.3.4.1
   protein polypeptide chain ⇌ a peptide  (intracellular)
   Genes: MetaCyc_GCZI_2772_MONOMER or MetaCyc_GCZI_339_MONOMER or MetaCyc_GCZI_2805_MONOMER or MetaCyc_GCZI_826_MONOMER or MetaCyc_GCZI_2835_MONOMER or MetaCyc_GCZI_2210_MONOMER or MetaCyc_GCZI_559_MONOMER or MetaCyc_GCZI_4711_MONOMER or MetaCyc_GCZI_4973_MONOMER or MetaCyc_GCZI_2833_MONOMER or MetaCyc_GCZI_7174_MONOMER or MetaCyc_GCZI_2836_MONOMER or MetaCyc_GCZI_4460_MONOMER

746. MNXR61806_i, EC 3.4.24.32, 3.5.1.28
   H2O + peptidoglycan ⇌ N-acetylmuramate + a peptide  (intracellular)
   Genes: MetaCyc_GCZI_2819_MONOMER or MetaCyc_GCZI_4532_MONOMER or MetaCyc_GCZI_4580_MONOMER or MetaCyc_GCZI_5237_MONOMER or MetaCyc_GCZI_7925_MONOMER or MetaCyc_GCZI_8138_MONOMER or MetaCyc_GCZI_8207_MONOMER

747. MNXR61757_i, EC 3.4.14.5
   H2O + polypeptide ⇌ a peptide + dipeptide  (intracellular)
   Genes: MetaCyc_GCZI_52_MONOMER or MetaCyc_GCZI_5998_MONOMER or MetaCyc_GCZI_6715_MONOMER

748. MNXR61747_i, EC 3.4.11.5
   L-proline + a peptide ⇌ a L-prolyl peptide + H2O  (intracellular)
   Genes: MetaCyc_GCZI_6690_MONOMER

749. MNXR61809_i, EC 3.4.24.57
   H2O + a O-sialoglycoprotein ⇌ a peptide  (intracellular)
   Genes: MetaCyc_GCZI_6211_MONOMER

750. MNXR61807_i, EC 3.4.24.-, 3.4.24.55, 3.4.24.76, 3.4.24.77
   H2O + protein polypeptide chain ⇌ a peptide  (intracellular)
   Genes: MetaCyc_GCZI_4711_MONOMER

751. MNXR61783_i, EC 3.4.21.83, 3.4.24.16, 3.4.24.70
   oligopeptide ⇌ a peptide  (intracellular)
   Genes: MetaCyc_GCZI_4711_MONOMER

752. MNXR63863_i, EC 3.4.21.-
   a peptide ⇌ a cleaved lipoprotein signal peptide + H2O  (intracellular)
   Genes: MetaCyc_GCZI_4357_MONOMER

753. MNXR61799_i, EC 3.4.23.36
   a prolipoprotein + H2O ⇌ a cleaved lipoprotein signal peptide + lipoprotein  (intracellular)
   Genes: MetaCyc_GCZI_8114_MONOMER or MetaCyc_GCZI_8115_MONOMER

754. MNXR57496_i, EC 1.11.1.11
   H(+) + ascorbate + L-dehydroascorbate ⇌ 2 Ascorbate radical  (intracellular)

755. MNXR56782_i, EC 1.11.1.11
   2 H2O + 2 Ascorbate radical ⇌ 2 H(+) + 2 ascorbate + hydrogen peroxide  (intracellular)

756. MNXR22154_i, EC 1.11.1.11
   H(+) + 2 ascorbate + hydrogen peroxide ⇌ ascorbate + 2 H2O + L-dehydroascorbate  (intracellular)

757. MNXR22392_i
   H(+) + H2O + L-dehydroascorbate ⇌ dehydroascorbate (bicyclic form)  (intracellular)

758. MNXR22391_i
   H(+) + 2,3-diketogulonate ⇌ dehydroascorbate (bicyclic form)  (intracellular)

759. MNXR22393_i
   3 H(+) + L-threonate + oxalate(2-) ⇌ hydrogen peroxide + dehydroascorbate (bicyclic form)  (intracellular)

760. MNXR22397_i
   3 H(+) + cyclic-2,3-O-oxalyl-L-threonate ⇌ dehydroascorbate (bicyclic form)  (intracellular)

761. MNXR52169_i
   H2O + oxidized polyvinyl alcohol ⇌ acetate + oxidized polyvinyl alcohol  (intracellular)

762. O3-Acetyl-L-serine acetate-lyase (adding hydrogen sulfide), EC 2.5.1.47
   2 H(+) + acetate + L-selenocysteine zwitterion ⇌ H(+) + O-acetyl-L-serine zwitterion + hydrogen selenide  (intracellular)
   Genes: MetaCyc_GCZI_7012_MONOMER or MetaCyc_GCZI_2346_MONOMER or MetaCyc_GCZI_5285_MONOMER or MetaCyc_GCZI_6221_MONOMER

763. MNXR55516_i, EC 1.1.5.3, 1.1.99.5
   Ubiquinone-8 + sn-glycerol 3-phosphate(2-) ⇌ ubiquinol-8 + glycerone phosphate  (intracellular)
   Genes: MetaCyc_GCZI_5598_MONOMER

764. MNXR49865_i, EC 1.1.5.3
   glycerone phosphate + an electron-transfer-related quinol ⇌ an electron-transfer-related quinone + sn-glycerol 3-phosphate(2-)  (intracellular)
   Genes: MetaCyc_GCZI_5598_MONOMER

765. RXN-13805
   hexadecanedioyl-CoA: C37H60N7O19P3S + sn-glycerol 3-phosphate(2-) ⇌ CoA + 1-C16:0-DCA-2-LPA: C19H35O9P  (intracellular)
   Genes: MetaCyc_GCZI_3727_MONOMER

766. MNXR63856_i
   sn-glycerol 1-phosphate(2-) + a diacylglycerol prolipoprotein ⇌ a prolipoprotein + sn-glycerol 3-phosphate(2-)  (intracellular)
   Genes: MetaCyc_GCZI_272_MONOMER or MetaCyc_GCZI_554_MONOMER or MetaCyc_GCZI_8112_MONOMER

767. Glycerophosphodiester glycerophosphohydrolase, EC 3.1.4.46
   H2O + glycerol 1-phosphodiester ⇌ H(+) + sn-glycerol 3-phosphate(2-) + a primary alcohol  (intracellular)
   Genes: MetaCyc_GCZI_3326_MONOMER or MetaCyc_GCZI_6481_MONOMER or MetaCyc_GCZI_116_MONOMER

768. phosphate-monoester phosphohydrolase, EC 3.1.3.1, 3.1.3.2
   a primary alcohol + phosphate ⇌ phosphate monoester (0) + H2O  (intracellular)
   Genes: MetaCyc_GCZI_2154_MONOMER or MetaCyc_GCZI_4095_MONOMER or MetaCyc_GCZI_7276_MONOMER

769. RXN-14073
   glycerophosphoglycerol + H2O ⇌ alditol + sn-glycerol 3-phosphate(2-) + H(+)  (intracellular)
   Genes: MetaCyc_GCZI_3326_MONOMER or MetaCyc_GCZI_6481_MONOMER

770. MNXR22505_i, EC 4.3.2.1
   L-canavanine + fumarate(2-) ⇌ canavaninosuccinate  (intracellular)
   Genes: MetaCyc_GCZI_4853_MONOMER or MetaCyc_GCZI_5872_MONOMER

771. MNXR24137_i, EC 3.2.2.27
   uracil + an AP(apurinic or apyrimidinic) site created by glycosylic bond cleavage ⇌ a DNA with uracil  (intracellular)
   Genes: MetaCyc_GCZI_4126_MONOMER or MetaCyc_GCZI_7522_MONOMER

772. MNXR61487_i, EC 2.1.1.63
   a DNA containing 6-O-methylguanine + peptidyl-cysteine ⇌ DNA (without 6-O-methylguanine) + a protein-S-methyl-L-cysteine  (intracellular)
   Genes: MetaCyc_GCZI_5200_MONOMER or MetaCyc_GCZI_5955_MONOMER or MetaCyc_GCZI_953_MONOMER or MetaCyc_GCZI_954_MONOMER

773. MNXR21031_i
   (5-hydroxyindol-3-yl)acetaldehyde + L-cysteine zwitterion ⇌ 5-hydroxyindole thiazolidine carboxylate + H2O  (intracellular)

774. MNXR23192_i
   H(+) + HSO(3)(-) ⇌ HSO(3)(-)  (intracellular)

775. MNXR61826_i
   2 H(+) + (3E)-2-oxohex-3-enedioate + HSO(3)(-) ⇌ H(+) + a sulfo-aldehyde intermediate + H2O  (intracellular)

776. 2-Acetolactate pyruvate-lyase (carboxylating), EC 2.2.1.6
   pyruvate + 2-Hydroxyethyl-ThPP ⇌ H(+) + 2-acetyllactate + Thiamine diphosphate  (intracellular)
   Genes: STAUR_5347 or STAUR_6803 or STAUR_6804

777. MNXR22733_i, EC 3.5.4.9
   5,10-methenyl-tetrahydropteroyl-[γ-Glu](n) + H2O ⇌ an N10-formyl-tetrahydrofolate  (intracellular)
   Genes: MetaCyc_GCZI_7317_MONOMER

778. citrate hydroxymutase, EC 4.2.1.3
   isocitrate(3-) ⇌ citrate  (intracellular)
   Genes: STAUR_2118 or STAUR_4872

779. 3-isopropylmalate dehydratase, EC 4.2.1.33
   (2S)-2-isopropylmalate(2-) ⇌ (2R,3S)-3-isopropylmalate(2-)  (intracellular)
   Genes: STAUR_3607 or STAUR_3606 or MetaCyc_GCZI_4872_MONOMER or MetaCyc_GCZI_3606_MONOMER or MetaCyc_GCZI_3607_MONOMER

780. cis-stilbene-oxide hydrolase, EC 3.3.2.9
   H2O + cis-stilbene oxide ⇌ (R,R)-hydrobenzoin  (intracellular)
   Genes: MetaCyc_GCZI_4299_MONOMER

781. MNXR62226_i, EC 4.1.2.25
   glycolaldehyde + 2-amino-6-(hydroxymethyl)-7,8-dihydropteridin-4-ol ⇌ 7,8-dihydromonapterin  (intracellular)
   Genes: MetaCyc_GCZI_2176_MONOMER or MetaCyc_GCZI_3567_MONOMER

782. MNXR37688_i, EC 6.2.1.26
   ADP + phosphate + 4-(2'-carboxyphenyl)-4-oxobutyryl-CoA ⇌ CoA + 2-succinatobenzoate + ATP  (intracellular)
   Genes: MetaCyc_GCZI_4049_MONOMER

783. beta-D-4-deoxy-Delta4-GlcAp-(1->4)-beta-D-Glcp-(1->4)-alpha-L-Rhap-(1->3)-beta-D-Glcp beta-D-4-deoxy-Delta4-GlcAp hydrolase, EC 3.2.1.179
   H2O + beta-D-4-deoxy-Delta(4)-GlcpA-(1->4)-beta-D-Glcp-(1->4)-alpha-L-Rhap-(1->3)-beta-D-Glcp ⇌ beta-D-Glcp-(1->4)-alpha-L-Rhap-(1->3)-beta-D-Glcp + 5-dehydro-4-deoxy-D-glucuronate  (intracellular)

784. MNXR62706_i
   5-dehydro-4-deoxy-D-glucuronate ⇌ 4-deoxy-β-L-threo-hex-4-enopyranuronose  (intracellular)

785. MNXR62754_i
   4-deoxy-β-L-threo-hex-4-enopyranuronose ⇌ an oligosaccharides with 4-deoxy-α-D-gluc-4-enuronosyl end  (intracellular)

786. MNXR62753_i, EC 4.2.2.3
   alginate ⇌ an oligosaccharides with 4-deoxy-α-D-gluc-4-enuronosyl end  (intracellular)
   Genes: MetaCyc_GCZI_7643_MONOMER

787. ATP:1,6-anhydro-N-acetylmuramate 6-phosphotransferase, EC 2.7.1.170
   H2O + 1,6-anhydro-N-acetyl-beta-muramate + ATP ⇌ H(+) + N-acetyl-beta-muramate 6-phosphate + ADP  (intracellular)
   Genes: MetaCyc_GCZI_3439_MONOMER

788. 1,2-diacyl-sn-glycerol-3-diphosphate phosphohydrolase, EC 3.1.3.81
   H2O + 1,2-diacyl-sn-glycerol 3-diphosphate ⇌ H(+) + a 1,2-diacylglycerol-3-phosphate + phosphate  (intracellular)
   Genes: MetaCyc_GCZI_3345_MONOMER

789. MNXR63859_i, EC 3.1.11.5
   double-stranded DNA ⇌ a 5'-phosphooligonucleotide  (intracellular)
   Genes: MetaCyc_GCZI_3879_MONOMER

790. MNXR61645_i, EC 3.1.21.1
   double-stranded DNA ⇌ a 5' phosphodinucleotide + a 5'-phosphooligonucleotide  (intracellular)
   Genes: MetaCyc_GCZI_7928_MONOMER

791. MNXR55552_i, EC 2.7.6.5
   H(+) + guanosine 3',5'-bis(diphosphate) + AMP ⇌ ATP + GDP(2-)  (intracellular)
   Genes: MetaCyc_GCZI_3639_MONOMER

792. RXN-14074
   GDP(2-) + ADP ⇌ GTP + AMP  (intracellular)
   Genes: MetaCyc_GCZI_4056_MONOMER

793. MNXR63988_i, EC 1.17.4.-
   H2O + dGDP + an oxidized NrdH glutaredoxin-like protein ⇌ GDP(2-) + a reduced NrdH glutaredoxin-like protein  (intracellular)
   Genes: MetaCyc_GCZI_5175_MONOMER or MetaCyc_GCZI_5839_MONOMER or MetaCyc_GCZI_5840_MONOMER

794. MNXR63986_i, EC 1.17.4.-
   UDP + a reduced NrdH glutaredoxin-like protein ⇌ H2O + dUDP + an oxidized NrdH glutaredoxin-like protein  (intracellular)
   Genes: MetaCyc_GCZI_5175_MONOMER or MetaCyc_GCZI_5839_MONOMER or MetaCyc_GCZI_5840_MONOMER

795. MNXR62119_i, EC 1.17.4.-
   CDP + an oxidized NrdH glutaredoxin-like protein ⇌ H2O + dCDP + a reduced NrdH glutaredoxin-like protein  (intracellular)
   Genes: MetaCyc_GCZI_5175_MONOMER or MetaCyc_GCZI_5839_MONOMER or MetaCyc_GCZI_5840_MONOMER

796. MNXR63987_i, EC 1.17.4.-
   H2O + dADP + an oxidized NrdH glutaredoxin-like protein ⇌ ADP + a reduced NrdH glutaredoxin-like protein  (intracellular)
   Genes: MetaCyc_GCZI_5175_MONOMER or MetaCyc_GCZI_5839_MONOMER or MetaCyc_GCZI_5840_MONOMER

797. MNXR19809_i, EC 3.2.1.99
   a (1->5)-α-L-arabinan oligosaccharide ⇌ an L-arabinan + H2O  (intracellular)

798. MNXR20567_i, EC 2.7.1.59
   H(+) + N-acetyl-D-glucosamine 6-phosphate + ADP ⇌ N-acetyl-beta-D-glucosamine + ATP  (intracellular)

799. MNXR63890_i, EC 3.2.1.52
   N-acetyl-beta-D-glucosamine + 1,6-anhydro-N-acetyl-beta-muramate ⇌ N-acetyl-β-D-glucosamine(anhydrous)-N-acetylmuramate + H2O  (intracellular)
   Genes: MetaCyc_GCZI_5314_MONOMER

800. MNXR24228_i, EC 3.5.1.28
   GlcNAc-1,6-anhMurNAc-L-Ala-γ-D-Glu-DAP-D-Ala + H2O ⇌ N-acetyl-β-D-glucosamine(anhydrous)-N-acetylmuramate + L-alanyl-gamma-D-glutamyl-meso-diaminopimelate-D-alanine  (intracellular)
   Genes: MetaCyc_GCZI_2819_MONOMER or MetaCyc_GCZI_4532_MONOMER or MetaCyc_GCZI_4580_MONOMER or MetaCyc_GCZI_5237_MONOMER or MetaCyc_GCZI_7925_MONOMER or MetaCyc_GCZI_8138_MONOMER or MetaCyc_GCZI_8207_MONOMER

801. MNXR26737_i, EC 3.4.17.13
   H2O + L-alanyl-gamma-D-glutamyl-meso-diaminopimelate-D-alanine ⇌ L-alanyl-gamma-D-glutamyl-meso-diaminopimelate + D-alanine zwitterion  (intracellular)
   Genes: MetaCyc_GCZI_2676_MONOMER

802. MNXR19855_i, EC 3.4.17.13
   D-alanine zwitterion + N-Acetyl-D-glucosaminyl-N-acetylmuramoyl-L-Ala-D-glutamyl-6-carboxy-L-lysine ⇌ N-Acetyl-D-glucosaminyl-N-acetylmuramoyl-L-Ala-D-glutamyl-6-carboxy-L-lysyl-D-alanine + H2O  (intracellular)
   Genes: MetaCyc_GCZI_2676_MONOMER

803. MNXR19851_i, EC 3.4.16.4
   D-alanine zwitterion + a N-acetylglucosamine--N-acetylmuramyl-(tetrapeptide) pyrophosphoryl-undecaprenol ⇌ a lipid II + H2O  (intracellular)
   Genes: MetaCyc_GCZI_3339_MONOMER or MetaCyc_GCZI_4912_MONOMER or MetaCyc_GCZI_1622_MONOMER

804. MNXR62278_i, EC 3.4.16.4
   H(+) + a peptidoglycan with D,D cross-link (S. aureus) + 4 D-alanine zwitterion + Undecaprenyl diphosphate ⇌ 2 a peptidoglycan dimer (S. aureus) + 3 H2O  (intracellular)
   Genes: MetaCyc_GCZI_3339_MONOMER or MetaCyc_GCZI_4912_MONOMER or MetaCyc_GCZI_1622_MONOMER

805. MNXR62358_i, EC 3.4.16.4
   H(+) + a peptidoglycan with D,D cross-link (E. faecium) + 4 D-alanine zwitterion + Undecaprenyl diphosphate ⇌ 2 a peptidoglycan dimer (E. faeciums) + 3 H2O  (intracellular)
   Genes: MetaCyc_GCZI_3339_MONOMER or MetaCyc_GCZI_4912_MONOMER or MetaCyc_GCZI_1622_MONOMER

806. MNXR62348_i, EC 3.4.16.4
   a peptidoglycan dimer (meso-diaminopimelate containing) + 2 H2O ⇌ a peptidoglycan with D,D cross-links (meso-diaminopimelate containing) + 2 D-alanine zwitterion + Undecaprenyl diphosphate  (intracellular)
   Genes: MetaCyc_GCZI_3339_MONOMER or MetaCyc_GCZI_4912_MONOMER or MetaCyc_GCZI_1622_MONOMER

807. MNXR21182_i
   4 H2O + 2 a peptidoglycan dimer (mycobacteria) ⇌ H(+) + a peptidoglycan with D,D cross-links (mycobacteria) + 4 D-alanine zwitterion + ω, mono-trans,octa-cis-decaprenyl diphosphate  (intracellular)